Pyruvate metabolism in Thermovibrio ammonificans (strain DSM 15698 / JCM 12110 / HB-1)
Subsystem of Path2Models BMID000000141844, a genome-scale metabolic model of Thermovibrio ammonificans (strain DSM 15698 / JCM 12110 / HB-1). It holds 33 reactions and 47 genes.
The model assigns no subsystems; reactions are grouped by the KEGG pathway of their KEGG reaction, so a group may be only a fragment of its pathway. Arrows are two-way because the pipeline did not curate directions.

reaction | equation | compartment | EC | gene rule | PMID
MNXR358_i: Acetyl-CoA:carbon-dioxide ligase (ADP-forming) | H(+) + malonyl-CoA(5-) + ADP + phosphate <=> acetyl-CoA(4-) + ATP + bicarbonate | intracellular | 6.4.1.2 | Theam_0221 or Theam_0222 or Theam_0308 or Theam_1503 | -
MNXR4112_i: Pyruvate:carbon-dioxide ligase (ADP-forming) | pyruvate + ATP + bicarbonate <=> H(+) + oxaloacetate + ADP + phosphate | intracellular | 6.4.1.1 | Theam_1540 | -
MNXR3464_i: (S)-malate:NAD+ oxidoreductase | H(+) + NADH(2-) + oxaloacetate <=> NAD(+) + (S)-malate | intracellular | 1.1.1.299, 1.1.1.37, 1.1.1.38 | Theam_0602 or MetaCyc_GI3X_621_MONOMER | -
MNXR2338_i: (S)-malate hydro-lyase (fumarate-forming) | H2O + fumarate(2-) <=> (S)-malate | intracellular | 4.2.1.2 | Theam_0603 or Theam_0730 or MetaCyc_GI3X_622_MONOMER | -
MNXR3468_i: (S)-malate:NADP+ oxidoreductase | H(+) + oxaloacetate + NADPH <=> NADP(+) + (S)-malate | intracellular | 1.1.1.299, 1.1.1.82 | Theam_0602 | -
MNXR3471_i: (S)-Malate:NADP+ oxidoreductase(oxaloacetate-decarboxylating) | CO(2) + pyruvate + NADPH <=> NADP(+) + (S)-malate | intracellular | 1.1.1.38, 1.1.1.39, 1.1.1.40, 4.1.1.3 | - | -
MNXR3470_i: (S)-malate:NAD+ oxidoreductase (decarboxylating) | NAD(+) + (S)-malate <=> NADH(2-) + CO(2) + pyruvate | intracellular | 1.1.1.38, 1.1.1.39, 1.1.1.40, 4.1.1.3 | - | -
MNXR56605_i: pyruvate:ferredoxin 2-oxidoreductase (CoA-acetylating) | H(+) + CO(2) + reduced ferredoxin + acetyl-CoA(4-) <=> CoA + oxidized ferredoxin + pyruvate | intracellular | 1.2.7.-, 1.2.7.1 | Theam_1392 or Theam_1393 or Theam_1394 or Theam_1395 or MetaCyc_GI3X_1417_MONOMER or MetaCyc_GI3X_1434_MONOMER or MetaCyc_GI3X_1435_MONOMER | -
MNXR4545_i: ATP:pyruvate 2-O-phosphotransferase | pyruvate + ATP <=> H(+) + ADP + phosphoenolpyruvate | intracellular | 2.7.1.40 | Theam_1279 or Theam_0815 or Theam_0972 or MetaCyc_GI3X_1310_MONOMER | -
MNXR4389_i: ATP:pyruvate,phosphate phosphotransferase | pyruvate + ATP + phosphate <=> H(+) + diphosphate(3-) + AMP + phosphoenolpyruvate | intracellular | 2.7.9.1 | Theam_1627 or MetaCyc_GI3X_1672_MONOMER | -
MNXR4414_i: ATP:pyruvate,water phosphotransferase | H2O + pyruvate + ATP <=> 2 H(+) + AMP + phosphoenolpyruvate + phosphate | intracellular | 2.7.9.2 | Theam_0972 or Theam_1279 or MetaCyc_GI3X_995_MONOMER | -
MNXR15015_i: NTP:pyruvate O2-phosphotransferase | pyruvate + ribonucleoside triphosphate <=> ribonucleoside diphosphate + phosphoenolpyruvate | intracellular | 2.7.1.40 | Theam_1279 or Theam_0972 | -
MNXR4383_i: ATP:oxaloacetate carboxy-lyase (transphosphorylating;phosphoenolpyruvate-forming) | CO(2) + ADP + phosphoenolpyruvate <=> ATP + oxaloacetate | intracellular | 4.1.1.49 | - | -
MNXR3932_i: oxaloacetate carboxy-lyase (pyruvate-forming) | H(+) + oxaloacetate <=> CO(2) + pyruvate | intracellular | 1.1.1.38, 1.1.1.40, 4.1.1.-, 4.1.1.3 | Theam_1540 or MetaCyc_GI3X_1581_MONOMER | -
MNXR59103_i: pyruvate:thiamin diphosphate acetaldehydetransferase (decarboxylating) | H(+) + H(+) + pyruvate + Thiamine diphosphate <=> CO(2) + 2-Hydroxyethyl-ThPP | intracellular | 1.2.4.1, 2.2.1.6, 4.1.1.1 | Theam_0460 or Theam_0461 or Theam_1392 or Theam_1393 or Theam_1394 or Theam_1395 | -
MNXR59470_i: R03270 | H(+) + [Dihydrolipoyllysine-residue acetyltransferase] S-acetyldihydrolipoyllysine + Thiamine diphosphate <=> 2-Hydroxyethyl-ThPP + Enzyme N6-(lipoyl)lysine | intracellular | 1.2.4.1 | Theam_1392 or Theam_1393 or Theam_1394 or Theam_1395 | -
MNXR60456_i: enzyme N6-(dihydrolipoyl)lysine:NAD+ oxidoreductase | H(+) + NADH(2-) + Enzyme N6-(lipoyl)lysine <=> dihydrolipoylprotein + NAD(+) | intracellular | 1.8.1.4 | Theam_1378 or Theam_1379 or Theam_1410 or Theam_1411 or Theam_1412 or Theam_1413 or Theam_1392 or Theam_1393 or Theam_1394 or Theam_1395 | -
MNXR15075_i: acetyl-CoA:enzyme N6-(dihydrolipoyl)lysine S-acetyltransferase | dihydrolipoylprotein + acetyl-CoA(4-) <=> CoA + [Dihydrolipoyllysine-residue acetyltransferase] S-acetyldihydrolipoyllysine | intracellular | 2.3.1.12 | Theam_1392 or Theam_1393 or Theam_1394 or Theam_1395 | -
MNXR3212_i: (R)-Lactate:NAD+ oxidoreductase | H(+) + NADH(2-) + pyruvate <=> (R)-lactate + NAD(+) | intracellular | 1.1.1.28 | Theam_0973 or MetaCyc_GI3X_996_MONOMER | -
MNXR3205_i: (R)-Lactaldehyde:NAD+ 2-oxidoreductase | H2O + NAD(+) + (R)-lactaldehyde <=> 2 H(+) + NADH(2-) + (R)-lactate | intracellular | 1.2.1.21, 1.2.1.23 | - | -
MNXR657_i: Acetaldehyde:NAD+ oxidoreductase | H2O + acetaldehyde + NAD(+) <=> 2 H(+) + NADH(2-) + acetate | intracellular | 1.17.1.4, 1.2.1.18, 1.2.1.19, 1.2.1.21, 1.2.1.22, 1.2.1.24, 1.2.1.28, 1.2.1.3, 1.2.1.31, 1.2.1.32, 1.2.1.36, 1.2.1.39, 1.2.1.41, 1.2.1.46, 1.2.1.47, 1.2.1.48, 1.2.1.5, 1.2.1.69, 1.2.1.8, 1.5.1.12 | MetaCyc_GI3X_507_MONOMER | -
MNXR56306_i: ATP:acetate adenylyltransferase | H(+) + acetate + ATP <=> diphosphate(3-) + acetyl AMP | intracellular | 6.2.1.1 | Theam_0548 | -
MNXR56276_i: acetyl adenylate:CoA acetyltransferase | H(+) + AMP + acetyl-CoA(4-) <=> CoA + acetyl AMP | intracellular | 6.2.1.1 | Theam_0548 | -
MNXR461_i: Acetyl phosphate phosphohydrolase | H2O + acetyl phosphate(2-) <=> H(+) + acetate + phosphate | intracellular | 3.6.1.7 | Theam_0353 | -
MNXR9724_i: Acetate:CoA ligase (ADP-forming) | CoA + acetate + ATP <=> acetyl-CoA(4-) + ADP + phosphate | intracellular | 6.2.1.13 | Theam_0548 or MetaCyc_GI3X_1415_MONOMER | -
MNXR3135_i: acetyl-CoA:3-methyl-2-oxobutanoate C-acetyltransferase (thioester-hydrolysing, carboxymethyl-forming) | H2O + acetyl-CoA(4-) + 3-methyl-2-oxobutanoate <=> H(+) + CoA + (2S)-2-isopropylmalate(2-) | intracellular | 2.3.3.13, 4.1.3.12 | Theam_0250 or Theam_0373 or MetaCyc_GI3X_257_MONOMER or MetaCyc_GI3X_388_MONOMER | -
MNXR4175_i: Acetyl-CoA:formate C-acetyltransferase | CoA + pyruvate <=> acetyl-CoA(4-) + formate | intracellular | 1.97.1.4, 2.3.1.54 | Theam_1392 or Theam_1393 or Theam_1394 or Theam_1395 | -
MNXR4502_i: acetyl-CoA:phosphate acetyltransferase | CoA + acetyl phosphate(2-) <=> acetyl-CoA(4-) + phosphate | intracellular | 2.3.1.8 | - | -
MNXR353_i: acetaldehyde:NAD+ oxidoreductase (CoA-acetylating) | H(+) + NADH(2-) + acetyl-CoA(4-) <=> CoA + acetaldehyde + NAD(+) | intracellular | 1.2.1.10 | MetaCyc_GI3X_507_MONOMER | -
MNXR3215_i: (S)-Lactate:NAD+ oxidoreductase | H(+) + NADH(2-) + pyruvate <=> (S)-lactate + NAD(+) | intracellular | 1.1.1.27 | MetaCyc_GI3X_621_MONOMER | -
MNXR2925_i: acetyl-CoA:2-oxoglutarate C-acetyltransferase (thioester-hydrolysing, carboxymethyl forming) | H2O + 2-oxoglutarate + acetyl-CoA(4-) <=> H(+) + (2R)-homocitrate + CoA | intracellular | 2.3.3.14, 4.1.3.21 | MetaCyc_GI3X_388_MONOMER | -
MNXR390_i: ATP:acetate phosphotransferase | acetyl phosphate(2-) + ADP <=> acetate + ATP | intracellular | 2.7.2.1, 2.7.2.15 | MetaCyc_GI3X_1241_MONOMER | -
MNXR35686_i: Succinate:ubiquinone oxidoreductase | succinate(2-) + Ubiquinone <=> Ubiquinol + fumarate(2-) | intracellular | 1.3.5.1 | Theam_1271 or Theam_1273 or Theam_1274 | -